One subsystem of AGORA2 Erysipelotrichaceae nov ERR2221230, a genome-scale metabolic model of Erysipelotrichaceae nov ERR2221230, version 2.01: 4 reactions and 8 genes.

- L-3-Cyanoalanine + L-glutamate + H+ <=> gamma-Glutamyl-beta-cyanoalanine + H2O in the cytosol. (5-Glutamyl)-peptide:amino-acid 5-glutamyltransferase (EC 2.3.2.2), encoded by ERR2221230.contigs.RAST.CDS.1724. MetaNetX MNXR74185.
- L-3-Cyanoalanine + L-glutamate + 2 H+ => gamma-Glutamyl-3-aminopropiononitrile + CO2 + H2O in the cytosol. (5-Glutamyl)-peptide:amino-acid 5-glutamyltransferase (EC 2.3.2.2), encoded by ERR2221230.contigs.RAST.CDS.1724. MetaNetX MNXR79647.
- L-cysteinylglycine + H2O => L-cysteine + Glycine in the cytosol. Alanyl Aminopeptidase (Cys-Gly) (EC 3.4.11.1, 3.4.11.2, 3.4.11.23, 3.4.13.-, 3.4.13.18), encoded by (ERR2221230.contigs.RAST.CDS.1673 or ERR2221230.contigs.RAST.CDS.3230) or (ERR2221230.contigs.RAST.CDS.771 or ERR2221230.contigs.RAST.CDS.808) or ERR2221230.contigs.RAST.CDS.802 or ERR2221230.contigs.RAST.CDS.4395 or (ERR2221230.contigs.RAST.CDS.4395 or ERR2221230.contigs.RAST.CDS.128). Rhea 28786; KEGG R00899; MetaNetX MNXR95828.
- L-cysteinylglycine + L-glutamate => Reduced glutathione + H2O in the cytosol. Gamma-glutamyltransferase (EC 2.3.2.2), encoded by ERR2221230.contigs.RAST.CDS.1724. MetaNetX MNXR31648.

Genes: ERR2221230.contigs.RAST.CDS.1724, ERR2221230.contigs.RAST.CDS.1673, ERR2221230.contigs.RAST.CDS.3230, ERR2221230.contigs.RAST.CDS.771, ERR2221230.contigs.RAST.CDS.808, ERR2221230.contigs.RAST.CDS.802, ERR2221230.contigs.RAST.CDS.4395, ERR2221230.contigs.RAST.CDS.128

Subsystem: Glutathione metabolism